A KEGG organism pathway
Organism: Methylomonas methanica (Prokaryotes > Bacteria > other Gammaproteobacteria > Methylomonas)
Projected from a reference pathway through KEGG orthologs, so not all of it need apply to this organism.

[Reaction sequence 1]
(1) Sulfate => Adenylyl sulfate. ATP + Sulfate <=> Diphosphate + Adenylyl sulfate (R00529, EC 2.7.7.4). Catalysed by sulfate adenylyltransferase subunit 1: Metme_0519; sulfate adenylyltransferase subunit 2: Metme_0520.
(2) Adenylyl sulfate => 3'-Phosphoadenylyl sulfate. ATP + Adenylyl sulfate <=> ADP + 3'-Phosphoadenylyl sulfate (R00509, EC 2.7.1.25). Catalysed by adenylylsulfate kinase: Metme_3909.
(3) 3'-Phosphoadenylyl sulfate => Sulfite. Thioredoxin + 3'-Phosphoadenylyl sulfate <=> Thioredoxin disulfide + Sulfite + Adenosine 3',5'-bisphosphate (R02021, EC 1.8.4.8). Catalysed by phosphoadenosine phosphosulfate reductase: Metme_3187.
(4) Sulfite => Hydrogen sulfide. Hydrogen sulfide + 3 NADP+ + 3 H2O <=> Sulfite + 3 NADPH + 3 H+ (R00858, EC 1.8.1.2). Catalysed by sulfite reductase (NADPH) flavoprotein alpha-component: Metme_1629; sulfite reductase (NADPH) hemoprotein beta-component: Metme_0277.

[Further reactions]
* Thiosulfate => Sulfate. Thiosulfate + 5 H2O + 8 Ferricytochrome c <=> 2 Sulfate + 8 Ferrocytochrome c + 10 H+ (R10151). Catalysed by sulfur-oxidizing protein SoxY: Metme_2291, Metme_3911; sulfur-oxidizing protein SoxZ: Metme_2290.
* Hydrogen sulfide => Sulfur. Hydrogen sulfide + 2 Ferricytochrome c <=> Sulfur + 2 Ferrocytochrome c + 2 H+ (R09499, EC 1.8.2.3). Catalysed by sulfide dehydrogenase [flavocytochrome c] flavoprotein chain: Metme_2643; cytochrome subunit of sulfide dehydrogenase: Metme_2644.
* Hydrogen sulfide => L-Cysteine. O-Acetyl-L-serine + Hydrogen sulfide <=> L-Cysteine + Acetate (R00897, EC 2.5.1.47). Catalysed by cysteine synthase: Metme_2788.

This pathway is Sulfur cycle - Methylomonas methanica.
KEGG pathway mmt01320
Class: Pathway map

[Modules complete in this genome]
* Cysteine biosynthesis, serine => cysteine (M00021)
* Assimilatory sulfate reduction, sulfate => H2S (M00176)
* Sulfide oxidation, sulfide => sulfur (M00985)
